One subsystem of AGORA2 Escherichia coli P0304816 7, a genome-scale metabolic model of Escherichia coli P0304816 7, version 2.01: 6 reactions and 4 genes.

- L-ascorbate-6-phosphate + H2O -> 3-keto-L-gulonate-6-phosphate + H+ in the cytosol. L-ascorbate 6-phosphate lactonase (EC 3.1.1.-), encoded by ECP03048167_RS23340. MetaNetX MNXR68413.
- D-Galactarate -> 5-Dehydro-4-deoxy-D-glucarate + H2O in the cytosol. galactarate dehydratase (EC 4.2.1.42), encoded by ECP03048167_RS17360. MetaNetX MNXR2498.
- 5-Dehydro-4-deoxy-D-glucarate -> 2-Hydroxy-3-oxopropanoate + Pyruvate in the cytosol. 5-dehydro-4-deoxyglucarate aldolase (EC 4.1.2.20), encoded by ECP03048167_RS17350. MetaNetX MNXR2674.
- 2-Hydroxy-3-oxopropanoate + Pyruvate <-> 2-Dehydro-3-deoxy-D-glucarate in the cytosol. 2-dehydro-3-deoxyglucarate aldolase (EC 4.1.2.20), encoded by ECP03048167_RS17350. MetaNetX MNXR6097.
- D-glucarate(2-) -> 5-Dehydro-4-deoxy-D-glucarate + H2O in the cytosol. glucarate dehydratase (EC 4.2.1.40), encoded by ECP03048167_RS15090. MetaNetX MNXR2675.
- D-glucarate(2-) -> 2-Dehydro-3-deoxy-D-glucarate + H2O in the cytosol. D-glucarate hydro-lyase (EC 4.2.1.40), encoded by ECP03048167_RS15090. MetaNetX MNXR17798.

Subsystem: Ascorbate and aldarate metabolism